GCA_051201525.1 (dienerlab/2026_strain_course): L-cysteine biosynthesis III (from L-homocysteine)
Organism: an organism or community that the file does not name
6 reactions and 4 genes.

- H2O + Cystathionine -> NH3 + 2-Oxobutyrate + L-Cysteine in the cytosol. L-cystathionine cysteine-lyase (deaminating; 2-oxobutanoate-forming) (EC 4.4.1.1, 4.4.1.28), encoded by CP170812_1_2529 or CP170812_1_2755 or CP170812_1_2877 or CP170812_1_408.
- H2O + L-Cysteine -> H+ + Pyruvate + NH3 + H2S in the cytosol. L-Cysteine hydrogen-sulfide-lyase (deaminating; pyruvate-forming) (EC 4.4.1.1, 4.4.1.28), encoded by CP170812_1_2529 or CP170812_1_2755 or CP170812_1_2877 or CP170812_1_408.
- H2O + L-Cystine <-> Pyruvate + NH3 + Thiocysteine in the cytosol. L-Cystine L-Cysteine-lyase (deaminating) (EC 4.4.1.1, 4.4.1.28), encoded by CP170812_1_2529 or CP170812_1_2755 or CP170812_1_2877 or CP170812_1_408.
- H2O + Selenomethionine <-> NH3 + 2-Oxobutyrate + Methaneselenol in the cytosol. Selenomethionine methanethiol-lyase (deaminating) (EC 4.4.1.1, 4.4.1.28), encoded by CP170812_1_2529 or CP170812_1_2755 or CP170812_1_2877 or CP170812_1_408.
- H2O + Selenocystathionine <-> NH3 + 2-Oxobutyrate + Selenocysteine in the cytosol. Selenocystathionine Lysteine-lyase (deaminating) (EC 4.4.1.1, 4.4.1.28), encoded by CP170812_1_2529 or CP170812_1_2755 or CP170812_1_2877 or CP170812_1_408.
- H2O + 2-Aminobut-2-enoate -> NH3 + 2-Oxobutyrate in the cytosol. 2-Aminobut-2-enoate aminohydrolase (spontaneous) (EC 4.4.1.1, 4.4.1.28), encoded by CP170812_1_2529 or CP170812_1_2755 or CP170812_1_2877 or CP170812_1_408.